Cyanoamino acid metabolism in Cronobacter sakazakii ES15
Subsystem of Path2Models BMID000000142503, a genome-scale metabolic model of Cronobacter sakazakii ES15. It holds 10 reactions and 8 genes.
The model assigns no subsystems; reactions are grouped by the KEGG pathway of their KEGG reaction, so a group may be only a fragment of its pathway. Arrows are two-way because the pipeline did not curate directions.

1. 5,10-Methylenetetrahydrofolate:glycine hydroxymethyltransferase, EC 2.1.2.1
   (6R)-5,10-methylenetetrahydrofolate + H2O + glycine <-> L-serine + (6S)-5,6,7,8-tetrahydrofolate  (intracellular)
   Genes: ES15_0983 or ES15_0698
   KEGG R00945

2. (5-Glutamyl)-peptide:amino-acid 5-glutamyltransferase, EC 2.3.2.2
   H2O + gamma-Glutamyl-beta-cyanoalanine <-> H(+) + 3-cyano-L-alaninate + L-glutamate  (intracellular)
   Genes: ES15_0229
   KEGG R03970

3. gamma-Glutamyl-beta-aminopropiononitrile amidohydrolase, EC 2.3.2.2
   H2O + gamma-glutamyl-beta-aminopropiononitrile <-> β-aminopropionitrile + L-glutamate  (intracellular)
   Genes: ES15_0229
   KEGG R03971

4. RXN-5341.c, EC 3.2.1.21
   H2O + linamarin <-> beta-D-glucose + 2-hydroxy-2-methylpropanenitrile  (intracellular)
   Genes: ES15_1350 or ES15_2255
   KEGG R10040

5. RXN-9674.c, EC 3.2.1.21
   beta-D-glucose + (2R)-2-hydroxy-2-methylbutanenitrile <-> lotaustralin + H2O  (intracellular)
   Genes: ES15_1350 or ES15_2255
   KEGG R10039

6. RXN-9588.c, EC 3.2.1.-, 3.2.1.21
   H2O + dhurrin <-> beta-D-glucose + (S)-4-hydroxymandelonitrile  (intracellular)
   Genes: ES15_1350 or ES15_2255
   KEGG R10035

7. amygdalin beta-glucosidase, EC 3.2.1.117, 3.2.1.21
   H2O + (R)-amygdalin <-> (R)-prunasin + D-glucopyranose  (intracellular)
   Genes: ES15_1350 or ES15_2255
   KEGG R02985

8. (R)-Prunasin beta-D-glucohydrolase, EC 3.2.1.118, 3.2.1.21
   H2O + (R)-prunasin <-> mandelonitrile + D-glucopyranose  (intracellular)
   Genes: ES15_1350 or ES15_2255
   KEGG R02558

9. L-aspartate:ammonia ligase (AMP-forming), EC 6.3.1.1, 6.3.5.4
   H(+) + diphosphate(3-) + AMP + L-asparagine zwitterion <-> NH4(+) + ATP + L-aspartate(1-)  (intracellular)
   Genes: ES15_0003 or ES15_2315 or ES15_2746
   KEGG R00483

10. L-Asparagine amidohydrolase, EC 3.5.1.1, 3.5.1.38, 3.5.5.4
   NH4(+) + L-aspartate(1-) <-> L-asparagine zwitterion + H2O  (intracellular)
   Genes: ES15_2315 or ES15_0003 or ES15_2746
   KEGG R00485

Genes: ES15_0003, ES15_2315, ES15_2746, ES15_0983, ES15_0698, ES15_0229, ES15_1350, ES15_2255